One subsystem of Path2Models BMID000000142506, a genome-scale metabolic model of Neisseria meningitidis serogroup B (strain G2136): 5 reactions and 7 genes.
The model assigns no subsystems; reactions are grouped by the KEGG pathway of their KEGG reaction, so a group may be only a fragment of its pathway. Arrows are two-way because the pipeline did not curate directions.

1. L-glutamate:NAD+ oxidoreductase (deaminating), EC 1.4.1.2, 1.4.1.3, 1.4.1.4
   H2O + NAD(+) + L-glutamate <=> H(+) + NADH(2-) + NH4(+) + 2-oxoglutarate  (intracellular)
   Genes: NMBG2136_1368 or NMBG2136_1583
   KEGG R00243

2. L-Alanine:NAD+ oxidoreductase (deaminating), EC 1.4.1.1
   H2O + L-alanine zwitterion + NAD(+) <=> H(+) + NADH(2-) + NH4(+) + pyruvate  (intracellular)
   Genes: NMBG2136_1365
   KEGG R00396

3. acetyl-CoA:phosphate acetyltransferase, EC 2.3.1.8
   CoA + acetyl phosphate(2-) <=> acetyl-CoA(4-) + phosphate  (intracellular)
   Genes: NMBG2136_0570
   KEGG R00230

4. (5-L-glutamyl)-peptide:taurine 5-glutamyltransferase, EC 2.3.2.2
   taurine + (5-L-Glutamyl)-peptide <=> a peptide + 5-Glutamyl-taurine  (intracellular)
   Genes: NMBG2136_1006
   KEGG R01687

5. ATP:acetate phosphotransferase, EC 2.7.2.1, 2.7.2.15
   acetyl phosphate(2-) + ADP <=> acetate + ATP  (intracellular)
   Genes: NMBG2136_1399 or NMBG2136_1665
   KEGG R00315

Subsystem: Taurine and hypotaurine metabolism